Phenylobacterium-zucineum (paromita98/RECONSTRUCTION-OF-GENOME-SCALE-METABOLIC-MODEL): PWY-8275
Organism: Phenylobacterium zucineum
3 reactions and 2 genes.

1. pyruvate ferredoxin oxidoreductase (rxn05938_c0), EC 1.2.7.1
   CO2 + H+ + Acetyl-CoA + 2 Reducedferredoxin <=> Pyruvate + CoA + 2 Oxidizedferredoxin  (cytosol)
   Genes: NC_011143_1_150531_147004

2. PDH2 (rxn10951_c0), EC 1.2.7.1, 1.2.7.2
   Pyruvate + 2 H+ + CoA + FMN => CO2 + Acetyl-CoA + FMNH2  (cytosol)
   Genes: NC_011143_1_150531_147004

3. 2-oxobutanoate:ferredoxin 2-oxidoreductase (CoA-propionylating) (rxn05940_c0), EC 1.2.7.1, 1.2.7.2
   CoA + 2-Oxobutyrate + 2 Oxidizedferredoxin => CO2 + H+ + Propionyl-CoA + 2 Reducedferredoxin  (cytosol)
   Genes: NC_011143_1_152182_150575